Pathway: Carotenoid biosynthesis - Pseudonocardia sp. EC080625-04
KEGG pathway psee00906
Organism: Pseudonocardia sp. EC080625-04 (Prokaryotes > Bacteria > Actinomycetota > Pseudonocardia)
Genes are placed on KEGG's reference pathway by orthology. The organism may not use every step.
Class: Metabolism > Metabolism of terpenoids and polyketides

## Lycopene biosynthesis, geranylgeranyl-PP => lycopene (module M00097, complete in this genome)
1. Geranylgeranyl diphosphate => Prephytoene diphosphate. 2 Geranylgeranyl diphosphate <=> Diphosphate + Prephytoene diphosphate (R02065, EC 2.5.1.32). Catalysed by 15-cis-phytoene synthase: FRP1_15675.
2. Prephytoene diphosphate => 15-cis-Phytoene. Prephytoene diphosphate <=> Diphosphate + 15-cis-Phytoene (R04218, EC 2.5.1.32). Catalysed by 15-cis-phytoene synthase: FRP1_15675.
3. 15-cis-Phytoene => 15,9'-dicis-Phytofluene. Reaction R09653. No gene is listed for this step.
4. 15,9'-dicis-Phytofluene => 9,15,9'-tricis-zeta-Carotene. Reaction R09654. No gene is listed for this step.
5. 9,15,9'-tricis-zeta-Carotene => 9,9'-dicis-zeta-Carotene. Reaction R09655. No gene is listed for this step.
6. 9,9'-dicis-zeta-Carotene => 7,9,9'-tricis-Neurosporene. Reaction R09656. No gene is listed for this step.
7. 7,9,9'-tricis-Neurosporene => 7,9,7',9'-tetracis-Lycopene. Reaction R09658. No gene is listed for this step.
8. 7,9,7',9'-tetracis-Lycopene => Lycopene. Reaction R07512. No gene is listed for this step.
9. From the product of step 2: 15-cis-Phytoene => all-trans-Phytofluene. 15-cis-Phytoene + Acceptor <=> all-trans-Phytofluene + Reduced acceptor (R09692, EC 1.3.99.28, 1.3.99.29, 1.3.99.31). Catalysed by phytoene desaturase: FRP1_15665.
10. all-trans-Phytofluene => all-trans-zeta-Carotene. all-trans-Phytofluene + Acceptor <=> all-trans-zeta-Carotene + Reduced acceptor (R04787, EC 1.3.99.28, 1.3.99.29, 1.3.99.31). Catalysed by phytoene desaturase: FRP1_15665.
11. all-trans-zeta-Carotene => all-trans-Neurosporene. all-trans-zeta-Carotene + Reduced acceptor + Oxygen <=> all-trans-Neurosporene + 2 H2O + Acceptor (R04798, EC 1.3.99.26, 1.3.99.28, 1.3.99.31). Catalysed by phytoene desaturase: FRP1_15665.
12. all-trans-Neurosporene => Lycopene. all-trans-Neurosporene + Reduced acceptor + Oxygen <=> Lycopene + Acceptor + 2 H2O (R04800, EC 1.3.99.26, 1.3.99.31). Catalysed by phytoene desaturase: FRP1_15665.

## Zeaxanthin biosynthesis, lycopene => beta-carotene => zeaxanthin (module M01045, partly present)
1. Lycopene <=> gamma-Carotene (R05341, EC 5.5.1.19). Catalysed by lycopene beta-cyclase: FRP1_09575.
2. gamma-Carotene <=> beta-Carotene (R03824, EC 5.5.1.19). Catalysed by lycopene beta-cyclase: FRP1_09575.
3. beta-Carotene => beta-Cryptoxanthin. Reaction R07558. No gene is listed for this step.
4. beta-Cryptoxanthin => Zeaxanthin. Reaction R07559. No gene is listed for this step.

## Further reactions
delta-Carotene <=> alpha-Carotene (R06962, EC 5.5.1.19). Catalysed by lycopene beta-cyclase: FRP1_09575.
Prephytoene diphosphate => 15-cis-Phytoene. Prephytoene diphosphate <=> all-trans-Phytoene + Diphosphate (R07270, EC 2.5.1.32). Catalysed by 15-cis-phytoene synthase: FRP1_15675.
all-trans-Neurosporene <=> beta-Zeacarotene (R04801, EC 5.5.1.19). Catalysed by lycopene beta-cyclase: FRP1_09575.
beta-Zeacarotene <=> 7,8-Dihydro-beta-carotene (R07856, EC 5.5.1.19). Catalysed by lycopene beta-cyclase: FRP1_09575.
gamma-Carotene => Chlorobactene. gamma-Carotene + 2 Acceptor <=> Chlorobactene + 2 Reduced acceptor (R07541, EC 1.3.99.39). Catalysed by carotenoid phi-ring synthase / carotenoid chi-ring synthase: FRP1_10365.
beta-Carotene => beta-Isorenieratene. beta-Carotene + 2 Acceptor <=> beta-Isorenieratene + 2 Reduced acceptor (R07857, EC 1.3.99.39). Catalysed by carotenoid phi-ring synthase / carotenoid chi-ring synthase: FRP1_10365.
beta-Isorenieratene => Isorenieratene. beta-Isorenieratene + 2 Acceptor <=> Isorenieratene + 2 Reduced acceptor (R07858, EC 1.3.99.39). Catalysed by carotenoid phi-ring synthase / carotenoid chi-ring synthase: FRP1_10365.

## Modules complete in this genome
Lycopene biosynthesis, geranylgeranyl-PP => lycopene (M00097)
